THRBIOSYN-GS in an organism or community that the file does not name
Subsystem of E_rectale_ATCC33656 (cumbof/muODE), a genome-scale metabolic model of an organism or community that the file does not name. It holds 7 reactions and 4 genes.

reaction | equation | compartment | EC | gene rule | PMID
rxn00337_c0: ATP:L-aspartate 4-phosphotransferase | ATP + L-Aspartate <-> ADP + 4-Phospho-L-aspartate | cytosol | 2.7.2.4 | NC_012781_1_2474 | -
rxn01643_c0: L-Aspartate-4-semialdehyde:NADP+ oxidoreductase (phosphorylating) | Phosphate + NADP + L-Aspartate4-semialdehyde <-> H+ + NADPH + 4-Phospho-L-aspartate | cytosol | 1.2.1.11 | NC_012781_1_1911 | -
rxn01301_c0: L-Homoserine:NAD+ oxidoreductase | H+ + NADH + L-Aspartate4-semialdehyde -> NAD + L-Homoserine | cytosol | 1.1.1.3 | NC_012781_1_628 | -
rxn01300_c0: ATP:L-homoserine O-phosphotransferase | ATP + L-Homoserine -> H+ + ADP + O-Phospho-L-homoserine | cytosol | 2.7.1.39 | - | -
rxn01069_c0: O-phospho-L-homoserine phosphate-lyase (adding water;L-threonine-forming) | H2O + O-Phospho-L-homoserine <-> Phosphate + L-Threonine | cytosol | 4.2.3.1 | NC_012781_1_1760 | -
rxn01302_c0: L-Homoserine:NADP+ oxidoreductase | H+ + NADPH + L-Aspartate4-semialdehyde -> NADP + L-Homoserine | cytosol | 1.1.1.3 | NC_012781_1_628 | -
rxn03446_c0: O-Phospho-4-hydroxy-L-threonine phospho-lyase (adding water) | H2O + 4-(Phosphonooxy)-threonine <-> Phosphate + 4-Hydroxy-L-threonine | cytosol | 4.2.3.1 | NC_012781_1_1760 | -